Cardiolipin Biosynthesis CL(22:5(7Z,10Z,13Z,16Z,19Z)/16:0/22:5(7Z,10Z,13Z,16Z,19Z)/22:5(7Z,10Z,13Z,16Z,19Z)) (SMP0072466, PW073482)

Organism: Mus musculus
Category: Metabolic

Summary:
Cardiolipin (CL) is an important component of the inner mitochondrial membrane where it constitutes about 20% of the total lipid composition. It is essential for the optimal function of numerous enzymes that are involved in mitochondrial energy metabolism (Wikipedia). Cardiolipin biosynthesis occurs mainly in the mitochondria, but there also exists an alternative synthesis route for CDP-diacylglycerol that takes place in the endoplasmic reticulum. This second route may supplement this pathway. All membrane-localized enzymes are coloured dark green in the image. First, dihydroxyacetone phosphate (or glycerone phosphate) from glycolysis is used by the cytosolic enzyme glycerol-3-phosphate dehydrogenase [NAD(+)] to synthesize sn-glycerol 3-phosphate. Second, the mitochondrial outer membrane enzyme glycerol-3-phosphate acyltransferase esterifies an acyl-group to the sn-1 position of sn-glycerol 3-phosphate to form 1-acyl-sn-glycerol 3-phosphate (lysophosphatidic acid or LPA). Third, the enzyme 1-acyl-sn-glycerol-3-phosphate acyltransferase converts LPA into phosphatidic acid (PA or 1,2-diacyl-sn-glycerol 3-phosphate) by esterifying an acyl-group to the sn-2 position of the glycerol backbone. PA is then transferred to the inner mitochondrial membrane to continue cardiolipin synthesis. Fourth, magnesium-dependent phosphatidate cytidylyltransferase catalyzes the conversion of PA into CDP-diacylglycerol. Fifth, CDP-diacylglycerol--glycerol-3-phosphate 3-phosphatidyltransferase synthesizes phosphatidylglycerophosphate (PGP). Sixth, phosphatidylglycerophosphatase and protein-tyrosine phosphatase dephosphorylates PGP to form phosphatidylglycerol (PG). Last, cardiolipin synthase catalyzes the synthesis of cardiolipin by transferring a phosphatidyl group from a second CDP-diacylglycerol to PG. It requires a divalent metal cation cofactor.

Proteins:
Glycerol-3-phosphate acyltransferase 1, mitochondrial (Gpam, Q61586); Phosphatidylglycerophosphatase and protein-tyrosine phosphatase 1 (Ptpmt1, Q66GT5); CDP-diacylglycerol--glycerol-3-phosphate 3-phosphatidyltransferase, mitochondrial (Pgs1, Q8BHF7); Phosphatidate cytidylyltransferase 2 (Cds2, Q99L43); 1-acyl-sn-glycerol-3-phosphate acyltransferase epsilon (Agpat5, Q9D1E8); Cardiolipin synthase (CMP-forming) (Crls1, Q80ZM8); Glycerol-3-phosphate dehydrogenase [NAD(+)], cytoplasmic (Gpd1, P13707)

Metabolites:
CDP-DG(22:5(7Z,10Z,13Z,16Z,19Z)/16:0); CDP-DG(22:5(7Z,10Z,13Z,16Z,19Z)/22:5(7Z,10Z,13Z,16Z,19Z)); CL(22:5(7Z,10Z,13Z,16Z,19Z)/16:0/22:5(7Z,10Z,13Z,16Z,19Z)/22:5(7Z,10Z,13Z,16Z,19Z)); Clupanodonoyl-CoA; Coenzyme A; Cytidine monophosphate; Cytidine triphosphate; Dihydroxyacetone phosphate; Glycerol 3-phosphate; Hydrogen Ion; LPA(22:5(7Z,10Z,13Z,16Z,19Z)/0:0); NAD; NADH; PA(22:5(7Z,10Z,13Z,16Z,19Z)/16:0); PG(22:5(7Z,10Z,13Z,16Z,19Z)/16:0); PGP(22:5(7Z,10Z,13Z,16Z,19Z)/16:0); Palmityl-CoA; Phosphate; Pyrophosphate; Water

Reactions and transport:
1. NADH + Dihydroxyacetone phosphate + Hydrogen Ion => NAD + Glycerol 3-phosphate; catalysed by Glycerol-3-phosphate dehydrogenase [NAD(+)], cytoplasmic (Gpd1)
2. Clupanodonoyl-CoA + Glycerol 3-phosphate => Coenzyme A + LPA(22:5(7Z,10Z,13Z,16Z,19Z)/0:0); catalysed by Glycerol-3-phosphate acyltransferase 1, mitochondrial (Gpam)
3. Palmityl-CoA + LPA(22:5(7Z,10Z,13Z,16Z,19Z)/0:0) => Coenzyme A + PA(22:5(7Z,10Z,13Z,16Z,19Z)/16:0); catalysed by 1-acyl-sn-glycerol-3-phosphate acyltransferase epsilon (Agpat5)
4. Transport: PA(22:5(7Z,10Z,13Z,16Z,19Z)/16:0) [Mitochondrial Outer Membrane] => PA(22:5(7Z,10Z,13Z,16Z,19Z)/16:0) [Mitochondrial Inner Membrane]
5. Cytidine triphosphate + PA(22:5(7Z,10Z,13Z,16Z,19Z)/16:0) => Pyrophosphate + CDP-DG(22:5(7Z,10Z,13Z,16Z,19Z)/16:0); catalysed by Phosphatidate cytidylyltransferase 2 (Cds2); EC 2.7.7.41
6. Glycerol 3-phosphate + CDP-DG(22:5(7Z,10Z,13Z,16Z,19Z)/16:0) => Cytidine monophosphate + PGP(22:5(7Z,10Z,13Z,16Z,19Z)/16:0); catalysed by CDP-diacylglycerol--glycerol-3-phosphate 3-phosphatidyltransferase, mitochondrial (Pgs1); EC 2.7.8.5
7. PGP(22:5(7Z,10Z,13Z,16Z,19Z)/16:0) + Water => PG(22:5(7Z,10Z,13Z,16Z,19Z)/16:0) + Phosphate; catalysed by Phosphatidylglycerophosphatase and protein-tyrosine phosphatase 1 (Ptpmt1)
8. PG(22:5(7Z,10Z,13Z,16Z,19Z)/16:0) + CDP-DG(22:5(7Z,10Z,13Z,16Z,19Z)/22:5(7Z,10Z,13Z,16Z,19Z)) => Cytidine monophosphate + CL(22:5(7Z,10Z,13Z,16Z,19Z)/16:0/22:5(7Z,10Z,13Z,16Z,19Z)/22:5(7Z,10Z,13Z,16Z,19Z)); catalysed by Cardiolipin synthase (CMP-forming) (Crls1)

Linked pathways:
Glycolysis via Dihydroxyacetone phosphate